Propanoate metabolism in Lactobacillus taiwanensis
Subsystem of Lactobacillus taiwanensis strain 103a (Tjmoutinho/Lactobacillus), a genome-scale metabolic model of Lactobacillus taiwanensis. It holds 6 reactions and 9 genes.
The model file names no subsystems; reactions are grouped by the subsystem or pathway that their identifiers have in BiGG, VMH, KEGG or MetaCyc, so a group may be only a fragment of its pathway.

1. (S)-2-Methyl-3-oxopropanoyl-CoA:pyruvate carboxyltransferase, EC 2.1.3.1
   Pyruvate + D-methylmalonyl-CoA <-> Oxaloacetate + Propionyl-CoA  (cytosol)
   Genes: 508451_._26_._peg_._917

2. Malonyl-CoA:pyruvate carboxytransferase, EC 2.1.3.1
   Pyruvate + Malonyl-CoA <-> Acetyl-CoA + Oxaloacetate  (cytosol)
   Genes: 508451_._26_._peg_._917

3. propanoyl-CoA:phosphate propanoyltransferase, EC 2.3.1.-, 2.3.1.222, 2.3.1.8
   Phosphate + Propionyl-CoA <-> CoA + Propionyl phosphate  (cytosol)
   Genes: 508451_._26_._peg_._1163

4. ATP:propanoate phosphotransferase, EC 2.7.2.1, 2.7.2.15
   ATP + Propionate <-> ADP + Propionyl phosphate  (cytosol)
   Genes: 508451_._26_._peg_._1135 or 508451_._26_._peg_._1333

5. 3-oxopropanoate:NADP+ oxidoreductase (CoA-malonylating), EC 1.2.1.-, 1.2.1.18, 1.2.1.75
   NADP + CoA + 3-Oxopropanoate <-> NADPH + H+ + Malonyl-CoA  (cytosol)
   Genes: 508451_._26_._peg_._724

6. 2-Hydroxybutyrate:NAD+ oxidoreductase, EC 1.1.1.27
   NAD + 2-Hydroxybutyrate <-> NADH + H+ + 2-Oxobutyrate  (cytosol)
   Genes: 508451_._26_._peg_._342 or 508451_._26_._peg_._683 or 508451_._26_._peg_._838 or 508451_._26_._peg_._971

Genes: 508451_._26_._peg_._917, 508451_._26_._peg_._724, 508451_._26_._peg_._1163, 508451_._26_._peg_._1135, 508451_._26_._peg_._1333, 508451_._26_._peg_._342, 508451_._26_._peg_._683, 508451_._26_._peg_._838, 508451_._26_._peg_._971